Lactobacillus iners LactinV 01V1-a (Tjmoutinho/Lactobacillus): Glycerophospholipid metabolism
Organism: Lactobacillus iners
9 reactions and 9 genes.
The model file names no subsystems; reactions are grouped by the subsystem or pathway that their identifiers have in BiGG, VMH, KEGG or MetaCyc, so a group may be only a fragment of its pathway.

- H2O + Glycerophosphocholine → H+ + Glycerol-3-phosphate + Choline in the cytosol. sn-Glycero-3-phosphocholine glycerophosphohydrolase (EC 3.1.4.2, 3.1.4.46), encoded by 879297_._3_._peg_._296 or 879297_._3_._peg_._297 or 879297_._3_._peg_._298.
- O2 + Glycerol-3-phosphate → H2O2 + Glycerone-phosphate in the cytosol. sn-Glycerol-3-phosphate:oxygen 2-oxidoreductase (EC 1.1.3.21), encoded by 879297_._3_._peg_._1117.
- NADP + Glycerol-3-phosphate ⇌ NADPH + H+ + Glycerone-phosphate in the cytosol. sn-Glycerol-3-phosphate:NADP+ 2-oxidoreductase (EC 1.1.1.94), encoded by 879297_._3_._peg_._869 or 879297_._3_._peg_._869.
- NAD + Glycerol-3-phosphate ⇌ NADH + H+ + Glycerone-phosphate in the cytosol. sn-Glycerol-3-phosphate:NAD+ 2-oxidoreductase (EC 1.1.1.8, 1.1.1.94), encoded by 879297_._3_._peg_._869 or 879297_._3_._peg_._869.
- H2O + Glycerophosphoethanolamine ⇌ H+ + Glycerol-3-phosphate + Aminoethanol in the cytosol. sn-Glycero-3-phosphoethanolamine glycerophosphohydrolase (EC 3.1.4.2, 3.1.4.46), encoded by 879297_._3_._peg_._296 or 879297_._3_._peg_._297 or 879297_._3_._peg_._298.
- CTP + Glycerol-3-phosphate ⇌ PPi + CDPglycerol in the cytosol. CTP:sn-glycerol-3-phosphate cytidylyltransferase (EC 2.7.7.39), encoded by 879297_._3_._peg_._1466.
- Aminoethanol ⇌ NH3 + Acetaldehyde in the cytosol. ethanolamine ammonia-lyase (acetaldehyde-forming) (EC 4.3.1.7), encoded by 879297_._3_._peg_._1529.
- ATP + Choline ⇌ ADP + H+ + Phosphocholine in the cytosol. ATP:choline phosphotransferase (EC 2.7.1.32), encoded by 879297_._3_._peg_._142.
- CTP + Phosphoethanolamine ⇌ PPi + CDPethanolamine in the cytosol. CTP:ethanolamine-phosphate cytidylyltransferase (EC 2.7.7.14), encoded by 879297_._3_._peg_._638.